ccme_p (ZOROLOLO/Chroococcidiopsis_GEM): dTDP-sibirosamine biosynthesis
Organism: an organism or community that the file does not name
3 reactions and 11 genes.

- Glucose-1-phosphate + TTP ⇌ PPi + dTDPglucose in the cytosol. dTTP:alpha-D-glucose-1-phosphate thymidylyltransferase (EC 2.7.7.24), encoded by NZ_CP083761_1_1623 or NZ_CP083761_1_4623 or NZ_CP083761_1_4896 or NZ_CP083761_1_734.
- dTDPglucose → H2O + dTDP-4-oxo-6-deoxy-D-glucose in the cytosol. dTDPglucose 4,6-hydro-lyase (EC 4.2.1.46), encoded by NZ_CP083761_1_1615 or NZ_CP083761_1_2876 or NZ_CP083761_1_4622.
- dTDP-4-oxo-6-deoxy-D-glucose ⇌ dTDP-4-oxo-L-rhamnose in the cytosol. dTDP-4-dehydro-6-deoxy-D-glucose 3,5-epimerase (EC 5.1.3.13), encoded by NZ_CP083761_1_1622 or NZ_CP083761_1_4624 or NZ_CP083761_1_4894 or NZ_CP083761_1_735.